One subsystem of . (ModelSEED/MicrobiomeNotebooks), a genome-scale metabolic model of Bacteroides rodentium: 5 reactions and 2 genes.
The model file names no subsystems; reactions are grouped by the subsystem or pathway that their identifiers have in BiGG, VMH, KEGG or MetaCyc, so a group may be only a fragment of its pathway.

- L-Lysine <-> L-beta-Lysine in the cytosol. L-Lysine 2,3-aminomutase (EC 5.4.3.2), encoded by JCDIFE_19915.
- 2-Oxo-6-aminocaproate -> H2O + H+ + delta1-Piperideine-2-carboxylate in the cytosol. 6-Amino-2-oxohexanoate cyclation, no gene assigned.
- NADPH + 2-Oxoglutarate + L-Lysine + H+ -> H2O + NADP + Saccharopine in the cytosol. N6-(L-1,3-Dicarboxypropyl)-L-lysine:NADP+ oxidoreductase (L-lysine-forming) (EC 1.5.1.8), no gene assigned.
- H2O + NAD + Saccharopine <-> NADH + L-Glutamate + H+ + 2-Aminoadipate 6-semialdehyde in the cytosol. N6-(L-1,3-Dicarboxypropyl)-L-lysine:NAD+ oxidoreductase (EC 1.5.1.9), encoded by JCDIFE_11755.
- H2O + NADP + 2-Aminoadipate 6-semialdehyde -> NADPH + 2 H+ + L-2-Aminoadipate in the cytosol. L-2-Aminoadipate-6-semialdehyde:NADP+ 6-oxidoreductase (EC 1.2.1.31), no gene assigned.

Genes: JCDIFE_19915, JCDIFE_11755

Subsystem: Lysine degradation